A KEGG organism pathway
Organism: Chlamydia trachomatis Ia/SotonIa1 (Prokaryotes > Bacteria > Chlamydiota > Chlamydia)
Projected from a reference pathway through KEGG orthologs, so not all of it need apply to this organism.

Reaction sequence 1 (genes listed for only part of it)
Step 1: CO2 + D-Ribulose 1,5-bisphosphate => 3-Phospho-D-glycerate. Reaction R00024. No gene is listed for this step.
Step 2: 3-Phospho-D-glycerate => 3-Phospho-D-glyceroyl phosphate. ATP + 3-Phospho-D-glycerate <=> ADP + 3-Phospho-D-glyceroyl phosphate (R01512, EC 2.7.2.3). Catalysed by phosphoglycerate kinase: SOTONIA1_00740.
Step 3: 3-Phospho-D-glyceroyl phosphate => D-Glyceraldehyde 3-phosphate. D-Glyceraldehyde 3-phosphate + Orthophosphate + NAD+ <=> 3-Phospho-D-glyceroyl phosphate + NADH + H+ (R01061, EC 1.2.1.12). Catalysed by glyceraldehyde 3-phosphate dehydrogenase (phosphorylating): SOTONIA1_00539.
Step 4: D-Glyceraldehyde 3-phosphate <=> Glycerone phosphate (R01015, EC 5.3.1.1). Catalysed by triosephosphate isomerase (TIM): SOTONIA1_00344.
Step 5: D-Glyceraldehyde 3-phosphate + Glycerone phosphate => D-Fructose 1,6-bisphosphate. D-Fructose 1,6-bisphosphate <=> Glycerone phosphate + D-Glyceraldehyde 3-phosphate (R01068, EC 4.1.2.13). Catalysed by fructose-bisphosphate aldolase, class I: SOTONIA1_00224.
Step 6: D-Fructose 1,6-bisphosphate => D-Fructose 6-phosphate. Reaction R00762. No gene is listed for this step.
Step 7: D-Fructose 6-phosphate + D-Glyceraldehyde 3-phosphate <=> D-Erythrose 4-phosphate + D-Xylulose 5-phosphate (R01067, EC 2.2.1.1). Catalysed by transketolase: SOTONIA1_00805.
Step 8: D-Erythrose 4-phosphate + Glycerone phosphate => Sedoheptulose 1,7-bisphosphate. Sedoheptulose 1,7-bisphosphate <=> Glycerone phosphate + D-Erythrose 4-phosphate (R01829, EC 4.1.2.13). Catalysed by fructose-bisphosphate aldolase, class I: SOTONIA1_00224.
Step 9: From the product of step 7: D-Erythrose 4-phosphate + D-Fructose 6-phosphate => Sedoheptulose 7-phosphate + D-Glyceraldehyde 3-phosphate. Sedoheptulose 7-phosphate + D-Glyceraldehyde 3-phosphate <=> D-Erythrose 4-phosphate + D-Fructose 6-phosphate (R08575, EC 2.2.1.2). Catalysed by transaldolase: SOTONIA1_00324.
Step 10: From the product of step 8: Sedoheptulose 1,7-bisphosphate => Sedoheptulose 7-phosphate. Reaction R01845. No gene is listed for this step.
Step 11: Sedoheptulose 7-phosphate + D-Glyceraldehyde 3-phosphate <=> D-Ribose 5-phosphate + D-Xylulose 5-phosphate (R01641, EC 2.2.1.1). Catalysed by transketolase: SOTONIA1_00805.
Step 12: D-Ribose 5-phosphate <=> D-Ribulose 5-phosphate (R01056, EC 5.3.1.6). Catalysed by ribose 5-phosphate isomerase A: SOTONIA1_00222.
Step 13: From the product of step 11: D-Xylulose 5-phosphate => D-Ribulose 5-phosphate. D-Ribulose 5-phosphate <=> D-Xylulose 5-phosphate (R01529, EC 5.1.3.1). Catalysed by ribulose-phosphate 3-epimerase: SOTONIA1_00123.
Step 14: D-Ribulose 5-phosphate => D-Ribulose 1,5-bisphosphate. Reaction R01523. No gene is listed for this step.

Further reactions
* Oxaloacetate => (S)-Malate. (S)-Malate + NAD+ <=> Oxaloacetate + NADH + H+ (R00342, EC 1.1.1.37). Catalysed by malate dehydrogenase: SOTONIA1_00396.

The pathway described above: Carbon fixation in photosynthetic organisms - Chlamydia trachomatis Ia/SotonIa1
KEGG pathway ctrh00710
Class: Metabolism > Energy metabolism
